Lactobacillus coryniformis subsp. coryniformis KCTC 3167 (Tjmoutinho/Lactobacillus): superpathway of chorismate metabolism
Organism: Loigolactobacillus coryniformis subsp. coryniformis KCTC 3167 = DSM 20001
3 reactions and 1 gene.
The model file names no subsystems; reactions are grouped by the subsystem or pathway that their identifiers have in BiGG, VMH, KEGG or MetaCyc, so a group may be only a fragment of its pathway.

- H2O + GTP -> Formate + H+ + 7,8-Dihydroneopterin 3'-triphosphate in the cytosol. GTP 7,8-8,9-dihydrolase (EC 3.5.4.16), encoded by 913848_._3_._peg_._1386.
- 1-4-Dihydroxy-2-naphthoate + Farnesylfarnesylgeraniol -> CO2 + PPi + 2-Demethylmenaquinol 8 in the cytosol. 1,4-dihydroxy-2-naphthoate octaprenyltransferase (EC 2.5.1.74), no gene assigned.
- S-Adenosyl-L-methionine + 2-Demethylmenaquinol 8 -> S-Adenosyl-homocysteine + H+ + Menaquinol 8 in the cytosol. S-adenosylmethione:2-demthylmenaquinole methyltransferase (menaquinone 8) (EC 2.1.1.163), no gene assigned.